# Cardiolipin Biosynthesis CL(16:1(9Z)/18:2(9Z,12Z)/16:0/18:2(9Z,12Z)) (SMP0210239)

Organism: Homo sapiens
Category: Metabolic

## Description
Cardiolipin (CL) is an important component of the inner mitochondrial membrane where it constitutes about 20% of the total lipid composition. It is essential for the optimal function of numerous enzymes that are involved in mitochondrial energy metabolism (Wikipedia). Cardiolipin biosynthesis occurs mainly in the mitochondria, but there also exists an alternative synthesis route for CDP-diacylglycerol that takes place in the endoplasmic reticulum. This second route may supplement this pathway. All membrane-localized enzymes are coloured dark green in the image. First, dihydroxyacetone phosphate (or glycerone phosphate) from glycolysis is used by the cytosolic enzyme glycerol-3-phosphate dehydrogenase [NAD(+)] to synthesize sn-glycerol 3-phosphate. Second, the mitochondrial outer membrane enzyme glycerol-3-phosphate acyltransferase esterifies an acyl-group to the sn-1 position of sn-glycerol 3-phosphate to form 1-acyl-sn-glycerol 3-phosphate (lysophosphatidic acid or LPA). Third, the enzyme 1-acyl-sn-glycerol-3-phosphate acyltransferase converts LPA into phosphatidic acid (PA or 1,2-diacyl-sn-glycerol 3-phosphate) by esterifying an acyl-group to the sn-2 position of the glycerol backbone. PA is then transferred to the inner mitochondrial membrane to continue cardiolipin synthesis. Fourth, magnesium-dependent phosphatidate cytidylyltransferase catalyzes the conversion of PA into CDP-diacylglycerol. Fifth, CDP-diacylglycerol--glycerol-3-phosphate 3-phosphatidyltransferase synthesizes phosphatidylglycerophosphate (PGP). Sixth, phosphatidylglycerophosphatase and protein-tyrosine phosphatase dephosphorylates PGP to form phosphatidylglycerol (PG). Last, cardiolipin synthase catalyzes the synthesis of cardiolipin by transferring a phosphatidyl group from a second CDP-diacylglycerol to PG. It requires a divalent metal cation cofactor.

## References
PMID 16678169, PMID 21173190, PMID 22409430, PMID 16460752, PMID 24549054, PMID 7772607, PMID 14702039, PMID 17974005